Valine, leucine and isoleucine degradation in Bacillus methanolicus MGA3
Subsystem of KBase model GCF_000724485.1, a genome-scale metabolic model of Bacillus methanolicus MGA3. It holds 21 reactions and 17 genes.
The model file names no subsystems; reactions are grouped by the subsystem or pathway that their identifiers have in BiGG, VMH, KEGG or MetaCyc, so a group may be only a fragment of its pathway.

reaction | equation | compartment | EC | gene rule | PMID
rxn02933_c0: (2S,3S)-3-hydroxy-2-methylbutanoyl-CoA:NAD+ oxidoreductase | NAD + 2-methyl-3-hydroxy-butyryl-CoA <=> NADH + H+ + 2-Methylacetoacetyl-CoA | cytosol | 1.1.1.178, 1.1.1.35 | BMMGA3_RS13935 | -
rxn00676_c0: acetyl-CoA:propanoyl-CoA 2-C-acetyltransferase | Acetyl-CoA + Propionyl-CoA <=> CoA + 2-Methylacetoacetyl-CoA | cytosol | 2.3.1.16, 2.3.1.9 | BMMGA3_RS15640 or (BMMGA3_RS13930 and BMMGA3_RS01845) | -
rxn01925_c0: 2-methylpropanoyl-CoA:enzyme N6-(dihydrolipoyl)lysine S-(2-methylpropanoyl)transferase | Dihydrolipoamide + Isobutyryl-CoA <=> CoA + S-(2-Methylpropionyl)-dihydrolipoamide | cytosol | 2.3.1.168 | BMMGA3_RS10875 | -
rxn07431_c0: rxn07431 | Lipoamide + 2-Methyl-1-hydroxypropyl-TPP <=> TPP + S-(2-Methylpropionyl)-dihydrolipoamide | cytosol | 1.2.4.4 | BMMGA3_RS10880 and BMMGA3_RS10885 | -
rxn07434_c0: rxn07434 | TPP + H+ + 3MOP => CO2 + 2-Methyl-1-hydroxybutyl-TPP | cytosol | 1.2.4.4 | BMMGA3_RS10880 and BMMGA3_RS10885 | -
rxn07435_c0: rxn07435 | Lipoamide + 2-Methyl-1-hydroxybutyl-TPP <=> TPP + S-(2-Methylbutanoyl)-dihydrolipoamide-E | cytosol | 1.2.4.4 | BMMGA3_RS10880 and BMMGA3_RS10885 | -
rxn07433_c0: rxn07433 | Lipoamide + 3-Methyl-1-hydroxybutyl-TPP <=> TPP + S-(3-Methylbutanoyl)-dihydrolipoamide-E | cytosol | 1.2.4.4 | BMMGA3_RS10880 and BMMGA3_RS10885 | -
rxn07430_c0: rxn07430 | TPP + H+ + 3-Methyl-2-oxobutanoate => CO2 + 2-Methyl-1-hydroxypropyl-TPP | cytosol | 1.2.4.4 | BMMGA3_RS10880 and BMMGA3_RS10885 | -
rxn07432_c0: rxn07432 | TPP + H+ + 4MOP => CO2 + 3-Methyl-1-hydroxybutyl-TPP | cytosol | 1.2.4.4 | BMMGA3_RS10880 and BMMGA3_RS10885 | -
rxn06586_c0: 3-methylbutanoyl-CoA:enzyme N6-(dihydrolipoyl)lysine S-(3-methylbutanoyl)transferase | Dihydrolipoamide + Isovaleryl-CoA <=> CoA + S-(3-Methylbutanoyl)-dihydrolipoamide-E | cytosol | 2.3.1.168 | BMMGA3_RS10875 | -
rxn06335_c0: (S)-2-methylbutanoyl-CoA:enzyme N6-(dihydrolipoyl)lysine S-(2-methylbutanoyl)transferase | Dihydrolipoamide + 2-Methylbutyryl-CoA <=> CoA + S-(2-Methylbutanoyl)-dihydrolipoamide-E | cytosol | 2.3.1.168 | BMMGA3_RS10875 | -
rxn01575_c0: L-Isoleucine:2-oxoglutarate aminotransferase | 2-Oxoglutarate + L-Isoleucine <=> L-Glutamate + 3MOP | cytosol | 2.6.1.42 | BMMGA3_RS12315 and BMMGA3_RS07690 | -
rxn00903_c0: L-Valine:2-oxoglutarate aminotransferase | 2-Oxoglutarate + L-Valine <=> L-Glutamate + 3-Methyl-2-oxobutanoate | cytosol | 2.6.1.42, 2.6.1.6 | BMMGA3_RS12315 and BMMGA3_RS07690 | -
rxn00806_c0: L-Leucine:2-oxoglutarate aminotransferase | 2-Oxoglutarate + L-Leucine <=> L-Glutamate + 4MOP | cytosol | 2.6.1.42, 2.6.1.6, 2.6.1.67 | BMMGA3_RS12315 and BMMGA3_RS07690 | -
rxn00804_c0: L-leucine:NAD+ oxidoreductase(deaminating) | H2O + NAD + L-Leucine <=> NADH + NH3 + H+ + 4MOP | cytosol | 1.4.1.9 | BMMGA3_RS10900 | -
rxn01045_c0: L-Valine:NAD+ oxidoreductase(deaminating) | H2O + NAD + L-Valine <=> NADH + NH3 + H+ + 3-Methyl-2-oxobutanoate | cytosol | 1.4.1.-, 1.4.1.23, 1.4.1.9 | BMMGA3_RS10900 | -
rxn02949_c0: (S)-3-Hydroxyisobutyryl-CoA hydro-lyase | H2O + Methacrylyl-CoA <=> (S)-3-Hydroxyisobutyryl-CoA | cytosol | 4.2.1.17 | BMMGA3_RS04095 and BMMGA3_RS05405 and BMMGA3_RS12415 | -
rxn02934_c0: (2S,3S)-3-Hydroxy-2-methylbutanoyl-CoA hydro-liase | 2-methyl-3-hydroxy-butyryl-CoA <=> H2O + Tiglyl-CoA | cytosol | 4.2.1.17 | (BMMGA3_RS05405 and BMMGA3_RS04095 and BMMGA3_RS12415) or BMMGA3_RS13935 | -
rxn01996_c0: Methylmalonyl-CoA epimerase | L-methylmalonyl-CoA <=> D-methylmalonyl-CoA | cytosol | 5.1.99.1 | BMMGA3_RS10825 | -
rxn00602_c0: (R)-Methylmalonyl-CoA CoA-carbonylmutase | L-methylmalonyl-CoA <=> Succinyl-CoA | cytosol | 5.4.99.2 | BMMGA3_RS15615 and BMMGA3_RS10870 | -
rxn02889_c0: 3-Methylcrotonoyl-CoA:carbon-dioxide ligase (ADP-forming) | ATP + H2CO3 + Dimethylacryloyl-CoA <=> ADP + Phosphate + H+ + 3-Methylglutaconyl-CoA | cytosol | 6.4.1.4 | BMMGA3_RS05425 | -

Genes: BMMGA3_RS10880, BMMGA3_RS10885, BMMGA3_RS13935, BMMGA3_RS10875, BMMGA3_RS12315, BMMGA3_RS07690, BMMGA3_RS10900, BMMGA3_RS04095, BMMGA3_RS05405, BMMGA3_RS12415, BMMGA3_RS10825, BMMGA3_RS15615, BMMGA3_RS10870, BMMGA3_RS05425, BMMGA3_RS15640, BMMGA3_RS13930, BMMGA3_RS01845